Transport, periplasmatic in Escherichia coli O104 H4 str 11 04080 (part 5 of 6)
Subsystem of AGORA2 Escherichia coli O104 H4 str 11 04080, a genome-scale metabolic model of Escherichia coli O104 H4 str 11 04080, version 2.01. It holds 1159 reactions.

reaction | equation | compartment | EC | gene rule | PMID
MOPStex: 3-(n-Morpholino)Propanesulfonic Acid diffusion extracellular to periplasm | 3-(n-Morpholino)Propanesulfonic Acid [extracellular space] <-> 3-(n-Morpholino)Propanesulfonic Acid [periplasm] | several | - | - | -
MOPSabcpp: MOPS transport via ABC system, periplasmatic | ATP [cytosol] + H2O [cytosol] + 3-(n-Morpholino)Propanesulfonic Acid [periplasm] -> ADP [cytosol] + H+ [cytosol] + 3-(n-Morpholino)Propanesulfonic Acid [cytosol] + phosphate [cytosol] | several | - | - | -
MQN7tepp: Menaquinone 7 secretion, periplasmatic | Menaquinone 7 [cytosol] -> Menaquinone 7 [periplasm] | several | - | - | -
MQN7tex: Menaquinone 7 diffusion extracellular to periplasm | Menaquinone 7 [extracellular space] <-> Menaquinone 7 [periplasm] | several | - | - | -
MRPHN_3GLCtex: Morphine 3-Glucuronide diffusion extracellular to periplasm | Morphine 3-Glucuronide [extracellular space] <-> Morphine 3-Glucuronide [periplasm] | several | - | - | -
MRPHN_3GLCt2pp: Glucuronate transport in via proton symport Morphine 3-Glucuronide, periplasmatic | H+ [periplasm] + Morphine 3-Glucuronide [periplasm] -> H+ [cytosol] + Morphine 3-Glucuronide [cytosol] | several | - | - | -
MRPHN_6GLCtex: Morphine 6-Glucuronide diffusion extracellular to periplasm | Morphine 6-Glucuronide [extracellular space] <-> Morphine 6-Glucuronide [periplasm] | several | - | - | -
MRPHN_6GLCt2pp: Glucuronate transport in via proton symport Morphine 6-Glucuronide, periplasmatic | H+ [periplasm] + Morphine 6-Glucuronide [periplasm] -> H+ [cytosol] + Morphine 6-Glucuronide [cytosol] | several | - | - | -
MRPHNtepp: beta-glucuronidase reaction product export Morphine, periplasmatic | Morphine [cytosol] -> Morphine [periplasm] | several | - | - | -
MRPHNtex: Morphine diffusion extracellular to periplasm | Morphine [extracellular space] <-> Morphine [periplasm] | several | - | - | -
MSO3tex: methanesulfonate diffusion extracellular to periplasm | methanesulfonate [extracellular space] <-> methanesulfonate [periplasm] | several | - | - | -
MSO3abcpp: methanesulfonate transport via ABC system (periplasm), periplasmatic | ATP [cytosol] + H2O [cytosol] + methanesulfonate [periplasm] -> ADP [cytosol] + H+ [cytosol] + methanesulfonate [cytosol] + phosphate [cytosol] | several | - | - | -
MTHFTepp: Transport of Thf, Extracellular , periplasmatic | 5-Methyltetrahydrofolate [cytosol] -> 5-Methyltetrahydrofolate [periplasm] | several | - | - | -
MTZ_GLCtex: Metronidazole Beta-D-Glucuronide diffusion extracellular to periplasm | Metronidazole Beta-D-Glucuronide [extracellular space] <-> Metronidazole Beta-D-Glucuronide [periplasm] | several | - | - | -
MTZ_GLCt2pp: Glucuronate transport in via proton symport Metronidazole Beta-D-Glucuronide, periplasmatic | H+ [periplasm] + Metronidazole Beta-D-Glucuronide [periplasm] -> H+ [cytosol] + Metronidazole Beta-D-Glucuronide [cytosol] | several | - | - | -
MTZtepp: beta-glucuronidase reaction product export Metronidazole, periplasmatic | Metronidazole [cytosol] -> Metronidazole [periplasm] | several | - | - | -
MTZtex: Metronidazole diffusion extracellular to periplasm | Metronidazole [extracellular space] <-> Metronidazole [periplasm] | several | - | - | -
NA1tex: Sodium diffusion extracellular to periplasm | Sodium [extracellular space] <-> Sodium [periplasm] | several | - | - | -
NACt2rpp: Nicotinic acid transport by proton symport reversible, periplasmatic | H+ [cytosol] + Nicotinate [cytosol] <-> H+ [periplasm] + Nicotinate [periplasm] | several | - | - | -
NACtex: Nicotinate diffusion extracellular to periplasm | Nicotinate [extracellular space] <-> Nicotinate [periplasm] | several | - | - | -
NAt3_1pp: Sodium Proton Antiporter (H:Na Is 1:1), periplasmatic | H+ [periplasm] + Sodium [cytosol] <-> H+ [cytosol] + Sodium [periplasm] | several | - | - | -
NCAMt2rpp: Nicotinamide transport by proton symport reversible, periplasmatic | H+ [cytosol] + Nicotinamide [cytosol] <-> H+ [periplasm] + Nicotinamide [periplasm] | several | - | - | -
NCAMtex: Nicotinamide diffusion extracellular to periplasm | Nicotinamide [extracellular space] <-> Nicotinamide [periplasm] | several | - | - | -
NCHLPHNCLtex: Nitrosochloramphenicol diffusion extracellular to periplasm | Nitrosochloramphenicol [extracellular space] <-> Nitrosochloramphenicol [periplasm] | several | - | - | -
NH4tbpp: Transport of Ammonium ion, periplasmatic | Ammonium [periplasm] <-> Ammonium [cytosol] | several | - | - | -
NH4tex: Ammonium diffusion extracellular to periplasm | Ammonium [extracellular space] <-> Ammonium [periplasm] | several | - | - | -
NMNtex: NMN diffusion extracellular to periplasm | NMN [extracellular space] <-> NMN [periplasm] | several | - | - | -
NMNPpp: NMN permease, periplasmatic | NMN [periplasm] -> NMN [cytosol] | several | - | - | -
NO2tex: Nitrite diffusion extracellular to periplasm | Nitrite [extracellular space] <-> Nitrite [periplasm] | several | - | - | -
NO2t2pp: nitrite transport in via proton symport, irreversible, periplasmatic | H+ [periplasm] + Nitrite [periplasm] -> H+ [cytosol] + Nitrite [cytosol] | several | - | - | -
NO3t7pp: nitrate transport in via nitrite antiport, periplasmatic | Nitrite [cytosol] + Nitrate [periplasm] -> Nitrite [periplasm] + Nitrate [cytosol] | several | - | - | -
NO3tex: Nitrate diffusion extracellular to periplasm | Nitrate [extracellular space] <-> Nitrate [periplasm] | several | - | - | -
NO3abcpp: nitrate transport via ABC system, periplasmatic | ATP [cytosol] + H2O [cytosol] + Nitrate [periplasm] -> ADP [cytosol] + H+ [cytosol] + Nitrate [cytosol] + phosphate [cytosol] | several | 3.6.3.26 | - | -
NO3t2pp: nitrate transport in via proton symport, periplasmatic | H+ [periplasm] + Nitrate [periplasm] -> H+ [cytosol] + Nitrate [cytosol] | several | - | - | -
NSLDP_M5_GLCtex: Nisoldipine (M5) Glucuronide diffusion extracellular to periplasm | Nisoldipine (M5) Glucuronide [extracellular space] <-> Nisoldipine (M5) Glucuronide [periplasm] | several | - | - | -
NSLDP_M5_GLCt2pp: Glucuronate transport in via proton symport Nisoldipine (M5) Glucuronide, periplasmatic | H+ [periplasm] + Nisoldipine (M5) Glucuronide [periplasm] -> H+ [cytosol] + Nisoldipine (M5) Glucuronide [cytosol] | several | - | - | -
NSLDP_M5tepp: beta-glucuronidase reaction product export Nisoldipine (M5), periplasmatic | Nisoldipine (M5) [cytosol] -> Nisoldipine (M5) [periplasm] | several | - | - | -
NSLDP_M5tex: Nisoldipine (M5) diffusion extracellular to periplasm | Nisoldipine (M5) [extracellular space] <-> Nisoldipine (M5) [periplasm] | several | - | - | -
NVERP_GLCtex: Norverapamil Glucuronide diffusion extracellular to periplasm | Norverapamil Glucuronide [extracellular space] <-> Norverapamil Glucuronide [periplasm] | several | - | - | -
NVERP_GLCt2pp: Glucuronate transport in via proton symport Norverapamil Glucuronide, periplasmatic | H+ [periplasm] + Norverapamil Glucuronide [periplasm] -> H+ [cytosol] + Norverapamil Glucuronide [cytosol] | several | - | - | -
NVERPtex: Norverapamil diffusion extracellular to periplasm | Norverapamil [extracellular space] <-> Norverapamil [periplasm] | several | - | - | -
NZPtex: Nitrazepam, Benzalin, Neozepam diffusion extracellular to periplasm | Nitrazepam, Benzalin, Neozepam [extracellular space] <-> Nitrazepam, Benzalin, Neozepam [periplasm] | several | - | - | -
N_OH_PHTN_GLCtex: N-Hydroxylated Phenacetin Glucuronide diffusion extracellular to periplasm | N-Hydroxylated Phenacetin Glucuronide [extracellular space] <-> N-Hydroxylated Phenacetin Glucuronide [periplasm] | several | - | - | -
N_OH_PHTN_GLCt2pp: Glucuronate transport in via proton symport N-Hydroxylated Phenacetin Glucuronide, periplasmatic | N-Hydroxylated Phenacetin Glucuronide [periplasm] + H+ [periplasm] -> N-Hydroxylated Phenacetin Glucuronide [cytosol] + H+ [cytosol] | several | - | - | -
N_OH_PHTNtepp: beta-glucuronidase reaction product export N-Hydroxylated Phenacetin, periplasmatic | N-Hydroxylated Phenacetin [cytosol] -> N-Hydroxylated Phenacetin [periplasm] | several | - | - | -
N_OH_PHTNtex: N-Hydroxylated Phenacetin diffusion extracellular to periplasm | N-Hydroxylated Phenacetin [extracellular space] <-> N-Hydroxylated Phenacetin [periplasm] | several | - | - | -
O2t5ipp: O2 transport in via diffusion, periplasmatic | O2 [periplasm] -> O2 [cytosol] | several | - | - | -
O2tex: O2 diffusion extracellular to periplasm | O2 [extracellular space] <-> O2 [periplasm] | several | - | - | -
OCDCAtex: octadecanoate (n-C18:0) diffusion extracellular to periplasm | octadecanoate (n-C18:0) [extracellular space] <-> octadecanoate (n-C18:0) [periplasm] | several | - | - | -
OCDCAt2pp: Octadecanoate transport via proton symport, periplasmatic | H+ [periplasm] + octadecanoate (n-C18:0) [periplasm] -> H+ [cytosol] + octadecanoate (n-C18:0) [cytosol] | several | - | - | -
ODSM_EGLTMN_GLCtex: O-Desmethylepigalantamine Glucuronide diffusion extracellular to periplasm | O-Desmethylepigalantamine Glucuronide [extracellular space] <-> O-Desmethylepigalantamine Glucuronide [periplasm] | several | - | - | -
ODSM_EGLTMN_GLCt2pp: Glucuronate transport in via proton symport O-Desmethylepigalantamine Glucuronide, periplasmatic | H+ [periplasm] + O-Desmethylepigalantamine Glucuronide [periplasm] -> H+ [cytosol] + O-Desmethylepigalantamine Glucuronide [cytosol] | several | - | - | -
ODSM_EGLTMNtepp: beta-glucuronidase reaction product export O-Desmethylepigalantamine, periplasmatic | O-Desmethylepigalantamine [cytosol] -> O-Desmethylepigalantamine [periplasm] | several | - | - | -
ODSM_EGLTMNtex: O-Desmethylepigalantamine diffusion extracellular to periplasm | O-Desmethylepigalantamine [extracellular space] <-> O-Desmethylepigalantamine [periplasm] | several | - | - | -
ODSM_GLTMN_GLCtex: O-Desmethylgalantamine Glucuronide diffusion extracellular to periplasm | O-Desmethylgalantamine Glucuronide [extracellular space] <-> O-Desmethylgalantamine Glucuronide [periplasm] | several | - | - | -
ODSM_GLTMN_GLCt2pp: Glucuronate transport in via proton symport O-Desmethylgalantamine Glucuronide, periplasmatic | H+ [periplasm] + O-Desmethylgalantamine Glucuronide [periplasm] -> H+ [cytosol] + O-Desmethylgalantamine Glucuronide [cytosol] | several | - | - | -
ODSM_GLTMNtepp: beta-glucuronidase reaction product export O-Desmethylgalantamine, periplasmatic | O-Desmethylgalantamine [cytosol] -> O-Desmethylgalantamine [periplasm] | several | - | - | -
ODSM_GLTMNtex: O-Desmethylgalantamine diffusion extracellular to periplasm | O-Desmethylgalantamine [extracellular space] <-> O-Desmethylgalantamine [periplasm] | several | - | - | -
OH_ETR_GLCtex: Etravarine Monohydroxylated Glucuronide (M7) diffusion extracellular to periplasm | Etravarine Monohydroxylated Glucuronide (M7) [extracellular space] <-> Etravarine Monohydroxylated Glucuronide (M7) [periplasm] | several | - | - | -
OH_ETR_GLCt2pp: Glucuronate transport in via proton symport Etravarine Monohydroxylated Glucuronide (M7), periplasmatic | H+ [periplasm] + Etravarine Monohydroxylated Glucuronide (M7) [periplasm] -> H+ [cytosol] + Etravarine Monohydroxylated Glucuronide (M7) [cytosol] | several | - | - | -
OH_ETRtepp: beta-glucuronidase reaction product export Etravarine Monohydroxylated (M1  M2  M3), periplasmatic | Etravarine Monohydroxylated (M1, M2, M3) [cytosol] -> Etravarine Monohydroxylated (M1, M2, M3) [periplasm] | several | - | - | -
OH_ETRtex: Etravarine Monohydroxylated (M1, M2, M3) diffusion extracellular to periplasm | Etravarine Monohydroxylated (M1, M2, M3) [extracellular space] <-> Etravarine Monohydroxylated (M1, M2, M3) [periplasm] | several | - | - | -
OH_PBL_GLCtex: Phenobarbital O-Glucuronide diffusion extracellular to periplasm | Phenobarbital O-Glucuronide [extracellular space] <-> Phenobarbital O-Glucuronide [periplasm] | several | - | - | -
OH_PBL_GLCt2pp: Glucuronate transport in via proton symport Phenobarbital O-Glucuronide, periplasmatic | H+ [periplasm] + Phenobarbital O-Glucuronide [periplasm] -> H+ [cytosol] + Phenobarbital O-Glucuronide [cytosol] | several | - | - | -
OH_PBLtepp: beta-glucuronidase reaction product export P-Hydroxyphenobarbital, periplasmatic | P-Hydroxyphenobarbital [cytosol] -> P-Hydroxyphenobarbital [periplasm] | several | - | - | -
OH_PBLtex: P-Hydroxyphenobarbital diffusion extracellular to periplasm | P-Hydroxyphenobarbital [extracellular space] <-> P-Hydroxyphenobarbital [periplasm] | several | - | - | -
OXAtepp: Oxalate secretion by diffusion, periplasmatic | oxalate(2-) [cytosol] -> oxalate(2-) [periplasm] | several | - | - | -
OXAtex: oxalate(2-) diffusion extracellular to periplasm | oxalate(2-) [extracellular space] <-> oxalate(2-) [periplasm] | several | - | - | -
PACtex: phenylacetate diffusion extracellular to periplasm | phenylacetate [extracellular space] <-> phenylacetate [periplasm] | several | - | - | -
PACt2rpp: phenylacetate transport in via proton symporter, periplasmatic | H+ [periplasm] + phenylacetate [periplasm] <-> H+ [cytosol] + phenylacetate [cytosol] | several | - | - | -
PBtex: Lead diffusion extracellular to periplasm | Lead [extracellular space] <-> Lead [periplasm] | several | - | - | -
PBtpp: Lead (Pb+2) ABC transporter, periplasmatic | ATP [cytosol] + H2O [cytosol] + Lead [cytosol] -> ADP [cytosol] + H+ [cytosol] + Lead [periplasm] + phosphate [cytosol] | several | - | - | -
PCRESOLtex: p-Cresol diffusion extracellular to periplasm | p-Cresol [extracellular space] <-> p-Cresol [periplasm] | several | - | - | -
PCRESOLt2rpp: p-cresol transport via proton symport, periplasmatic | H+ [periplasm] + p-Cresol [periplasm] <-> H+ [cytosol] + p-Cresol [cytosol] | several | - | - | -
PHEMEtex: Protoheme diffusion extracellular to periplasm | Protoheme [extracellular space] <-> Protoheme [periplasm] | several | - | - | -
HEMEtipp: Heme transport via ABC system, periplasmatic | ATP [cytosol] + H2O [cytosol] + Protoheme [periplasm] -> ADP [cytosol] + H+ [cytosol] + Protoheme [cytosol] + phosphate [cytosol] | several | - | - | -
PHE_Ltex: L-phenylalanine diffusion extracellular to periplasm | L-phenylalanine [extracellular space] <-> L-phenylalanine [periplasm] | several | - | - | -
PHEt2pp: L-phenylalanine transport via proton symport, periplasmatic | H+ [periplasm] + L-phenylalanine [periplasm] -> H+ [cytosol] + L-phenylalanine [cytosol] | several | - | - | -
PHEtecpp: Transport of L-Phenylalanine  via Diffusion, periplasmatic | L-phenylalanine [periplasm] <-> L-phenylalanine [cytosol] | several | - | - | -
PHPPA_GLCtex: 3-(3-Hydroxyphenyl)Propionate Glucuronide diffusion extracellular to periplasm | 3-(3-Hydroxyphenyl)Propionate Glucuronide [extracellular space] <-> 3-(3-Hydroxyphenyl)Propionate Glucuronide [periplasm] | several | - | - | -
PHPPA_GLCt2pp: Glucuronate transport in via proton symport 3-(3-Hydroxyphenyl)Propionate Glucuronide, periplasmatic | H+ [periplasm] + 3-(3-Hydroxyphenyl)Propionate Glucuronide [periplasm] -> H+ [cytosol] + 3-(3-Hydroxyphenyl)Propionate Glucuronide [cytosol] | several | - | - | -
PHPPAtepp: beta-glucuronidase reaction product export 3-(3-hydroxyphenyl)propionate, periplasmatic | p-hydroxyphenylpropionic acid [cytosol] -> p-hydroxyphenylpropionic acid [periplasm] | several | - | - | -
PHPPAtex: p-hydroxyphenylpropionic acid diffusion extracellular to periplasm | p-hydroxyphenylpropionic acid [extracellular space] <-> p-hydroxyphenylpropionic acid [periplasm] | several | - | - | -
PHTN_GLCtex: Phenacetin Glucuronide diffusion extracellular to periplasm | Phenacetin Glucuronide [extracellular space] <-> Phenacetin Glucuronide [periplasm] | several | - | - | -
PHTN_GLCt2pp: Glucuronate transport in via proton symport Phenacetin Glucuronide, periplasmatic | H+ [periplasm] + Phenacetin Glucuronide [periplasm] -> H+ [cytosol] + Phenacetin Glucuronide [cytosol] | several | - | - | -
PIMEtex: Pimelate diffusion extracellular to periplasm | Pimelate [extracellular space] <-> Pimelate [periplasm] | several | - | - | -
PIMEtrpp: pimelate transport via diffusion, reversible, periplasmatic | Pimelate [periplasm] <-> Pimelate [cytosol] | several | - | - | -
PIabcpp: phosphate transport via ABC system, periplasmatic | ATP [cytosol] + H2O [cytosol] + phosphate [periplasm] -> ADP [cytosol] + H+ [cytosol] + 2 phosphate [cytosol] | several | - | - | -
PIt6bipp: PIt6b irreversible, periplasmatic | H+ [periplasm] + phosphate [periplasm] -> H+ [cytosol] + phosphate [cytosol] | several | - | - | -
PIt7irpp: PIt7ir, periplasmatic | 3 Sodium [periplasm] + phosphate [periplasm] -> 3 Sodium [cytosol] + phosphate [cytosol] | several | - | - | -
PItex: hydrogenphosphate diffusion extracellular to periplasm | phosphate [extracellular space] <-> phosphate [periplasm] | several | - | - | -
PNTO_Rtex: (R)-Pantothenate diffusion extracellular to periplasm | (R)-Pantothenate [extracellular space] <-> (R)-Pantothenate [periplasm] | several | - | - | -
PNTOt4pp: Pantothenate sodium symporter, periplasmatic | Sodium [periplasm] + (R)-Pantothenate [periplasm] -> Sodium [cytosol] + (R)-Pantothenate [cytosol] | several | - | - | -
PPAt2rpp: Propionate transport via proton symport reversible, periplasmatic | H+ [cytosol] + Propionate [cytosol] <-> H+ [periplasm] + Propionate [periplasm] | several | - | - | -
PPAtex: propionate diffusion extracellular to periplasm | Propionate [extracellular space] <-> Propionate [periplasm] | several | - | - | -
PPItepp: Diphosphate exporter, periplasmatic | Diphosphate [cytosol] -> Diphosphate [periplasm] | several | - | - | -
PPItex: Diphosphate diffusion extracellular to periplasm | Diphosphate [extracellular space] <-> Diphosphate [periplasm] | several | - | - | -
PPPNtex: Phenylpropanoate diffusion extracellular to periplasm | Phenylpropanoate [extracellular space] <-> Phenylpropanoate [periplasm] | several | - | - | -
PPPNt2rpp: 3-phenylpropionate transport via proton symport, reversible, periplasmatic | H+ [periplasm] + Phenylpropanoate [periplasm] <-> H+ [cytosol] + Phenylpropanoate [cytosol] | several | - | - | -
PROB_GLCtex: Probenecid Acyl Beta-D-Glucuronide diffusion extracellular to periplasm | Probenecid Acyl Beta-D-Glucuronide [extracellular space] <-> Probenecid Acyl Beta-D-Glucuronide [periplasm] | several | - | - | -
PROB_GLCt2pp: Glucuronate transport in via proton symport Probenecid Acyl Beta-D-Glucuronide, periplasmatic | H+ [periplasm] + Probenecid Acyl Beta-D-Glucuronide [periplasm] -> H+ [cytosol] + Probenecid Acyl Beta-D-Glucuronide [cytosol] | several | - | - | -
PROBtepp: beta-glucuronidase reaction product export Probenecid, periplasmatic | Probenecid [cytosol] -> Probenecid [periplasm] | several | - | - | -
PROBtex: Probenecid diffusion extracellular to periplasm | Probenecid [extracellular space] <-> Probenecid [periplasm] | several | - | - | -
PRONT_GLCtex: Prontosil Glucuronide diffusion extracellular to periplasm | Prontosil Glucuronide [extracellular space] <-> Prontosil Glucuronide [periplasm] | several | - | - | -
PRONT_GLCt2pp: Glucuronate transport in via proton symport Prontosil Glucuronide, periplasmatic | H+ [periplasm] + Prontosil Glucuronide [periplasm] -> H+ [cytosol] + Prontosil Glucuronide [cytosol] | several | - | - | -
PRONTtepp: beta-glucuronidase reaction product export Prontosil, periplasmatic | Prontosil [cytosol] -> Prontosil [periplasm] | several | - | - | -
PRONTtex: Prontosil diffusion extracellular to periplasm | Prontosil [extracellular space] <-> Prontosil [periplasm] | several | - | - | -
PROPL_GLCtex: Propranolol Glucuronide diffusion extracellular to periplasm | Propranolol Glucuronide [extracellular space] <-> Propranolol Glucuronide [periplasm] | several | - | - | -
PROPL_GLCt2pp: Glucuronate transport in via proton symport Propranolol Glucuronide, periplasmatic | H+ [periplasm] + Propranolol Glucuronide [periplasm] -> H+ [cytosol] + Propranolol Glucuronide [cytosol] | several | - | - | -
PROPLtepp: beta-glucuronidase reaction product export Propranolol, periplasmatic | Propranolol [cytosol] -> Propranolol [periplasm] | several | - | - | -
PROPLtex: Propranolol diffusion extracellular to periplasm | Propranolol [extracellular space] <-> Propranolol [periplasm] | several | - | - | -
PRO_Ltex: L-proline diffusion extracellular to periplasm | L-proline [extracellular space] <-> L-proline [periplasm] | several | - | - | -
PROPAT4tepp: Transport of Proline via Pat4, periplasmatic | L-proline [periplasm] <-> L-proline [cytosol] | several | - | - | -
PROabcpp: L-proline transport via ABC system, periplasmatic | ATP [cytosol] + H2O [cytosol] + L-proline [periplasm] -> ADP [cytosol] + H+ [cytosol] + phosphate [cytosol] + L-proline [cytosol] | several | - | - | -
PROt2pp: L proline transport in via proton symport, periplasmatic | H+ [periplasm] + L-proline [periplasm] -> H+ [cytosol] + L-proline [cytosol] | several | - | - | -
PROt4pp: Na+/Proline-L Symporter, periplasmatic | Sodium [periplasm] + L-proline [periplasm] -> Sodium [cytosol] + L-proline [cytosol] | several | - | - | -
PRX_MII_GLCtex: Paroxetine Mii Glucuronide diffusion extracellular to periplasm | Paroxetine Mii Glucuronide [extracellular space] <-> Paroxetine Mii Glucuronide [periplasm] | several | - | - | -
PRX_MII_GLCt2pp: Glucuronate transport in via proton symport Paroxetine Mii Glucuronide, periplasmatic | H+ [periplasm] + Paroxetine Mii Glucuronide [periplasm] -> H+ [cytosol] + Paroxetine Mii Glucuronide [cytosol] | several | - | - | -
PRX_MIItepp: beta-glucuronidase reaction product export Paroxetine Mii, periplasmatic | Paroxetine Mii [cytosol] -> Paroxetine Mii [periplasm] | several | - | - | -
PRX_MIItex: Paroxetine Mii diffusion extracellular to periplasm | Paroxetine Mii [extracellular space] <-> Paroxetine Mii [periplasm] | several | - | - | -
PRX_MI_GLCtex: Paroxetine Mi Glucuronide diffusion extracellular to periplasm | Paroxetine Mi Glucuronide [extracellular space] <-> Paroxetine Mi Glucuronide [periplasm] | several | - | - | -
PRX_MI_GLCt2pp: Glucuronate transport in via proton symport Paroxetine Mi Glucuronide, periplasmatic | H+ [periplasm] + Paroxetine Mi Glucuronide [periplasm] -> H+ [cytosol] + Paroxetine Mi Glucuronide [cytosol] | several | - | - | -
PRX_MItepp: beta-glucuronidase reaction product export Paroxetine Mi, periplasmatic | Paroxetine Mi [cytosol] -> Paroxetine Mi [periplasm] | several | - | - | -
PRX_MItex: Paroxetine Mi diffusion extracellular to periplasm | Paroxetine Mi [extracellular space] <-> Paroxetine Mi [periplasm] | several | - | - | -
PTVSTGLUCtex: pitavastatin-glucuronide diffusion extracellular to periplasm | pitavastatin-glucuronide [extracellular space] <-> pitavastatin-glucuronide [periplasm] | several | - | - | -
PTVSTGLUCt2pp: Glucuronate transport in via proton symport pitavastatin-glucuronide, periplasmatic | H+ [periplasm] + pitavastatin-glucuronide [periplasm] -> H+ [cytosol] + pitavastatin-glucuronide [cytosol] | several | - | - | -
PTVSTtepp: beta-glucuronidase reaction product export pitavastatin, periplasmatic | pitavastatin [cytosol] -> pitavastatin [periplasm] | several | - | - | -
PTVSTtex: pitavastatin diffusion extracellular to periplasm | pitavastatin [extracellular space] <-> pitavastatin [periplasm] | several | - | - | -
PVSGLUCtex: pravastatin glucuronide diffusion extracellular to periplasm | pravastatin glucuronide [extracellular space] <-> pravastatin glucuronide [periplasm] | several | - | - | -
PVSGLUCt2pp: Glucuronate transport in via proton symport pravastatin glucuronide, periplasmatic | H+ [periplasm] + pravastatin glucuronide [periplasm] -> H+ [cytosol] + pravastatin glucuronide [cytosol] | several | - | - | -
PVStepp: beta-glucuronidase reaction product export pravastatin, periplasmatic | pravastatin [cytosol] -> pravastatin [periplasm] | several | - | - | -
PVStex: pravastatin diffusion extracellular to periplasm | pravastatin [extracellular space] <-> pravastatin [periplasm] | several | - | - | -
PYDAMtex: Pyridoxamine diffusion extracellular to periplasm | Pyridoxamine [extracellular space] <-> Pyridoxamine [periplasm] | several | - | - | -
PYDAMabcpp: Pyridoxamine transport via ECF transporter, periplasmatic | ATP [cytosol] + H2O [cytosol] + Pyridoxamine [periplasm] -> ADP [cytosol] + H+ [cytosol] + phosphate [cytosol] + Pyridoxamine [cytosol] | several | - | - | -
PYDXNtex: Pyridoxine diffusion extracellular to periplasm | Pyridoxine [extracellular space] <-> Pyridoxine [periplasm] | several | - | - | -
PYDXNabcpp: Pyridoxine transport via ECF transporter, periplasmatic | ATP [cytosol] + H2O [cytosol] + Pyridoxine [periplasm] -> ADP [cytosol] + H+ [cytosol] + phosphate [cytosol] + Pyridoxine [cytosol] | several | - | - | -
PYDXtex: Pyridoxal diffusion extracellular to periplasm | Pyridoxal [extracellular space] <-> Pyridoxal [periplasm] | several | - | - | -
PYDXabcpp: Pyridoxal transport via ECF transporter, periplasmatic | ATP [cytosol] + H2O [cytosol] + Pyridoxal [periplasm] -> ADP [cytosol] + H+ [cytosol] + phosphate [cytosol] + Pyridoxal [cytosol] | several | - | - | -
R406_GLCtex: Lactam N-Glucuronide Of R406 diffusion extracellular to periplasm | Lactam N-Glucuronide Of R406 [extracellular space] <-> Lactam N-Glucuronide Of R406 [periplasm] | several | - | - | -
R406_GLCt2pp: Glucuronate transport in via proton symport Lactam N-Glucuronide Of R406, periplasmatic | H+ [periplasm] + Lactam N-Glucuronide Of R406 [periplasm] -> H+ [cytosol] + Lactam N-Glucuronide Of R406 [cytosol] | several | - | - | -
R406tepp: beta-glucuronidase reaction product export R406, periplasmatic | R406 [cytosol] -> R406 [periplasm] | several | - | - | -
R406tex: R406 diffusion extracellular to periplasm | R406 [extracellular space] <-> R406 [periplasm] | several | - | - | -
R529_GLCtex: Glucuronide R529 diffusion extracellular to periplasm | Glucuronide R529 [extracellular space] <-> Glucuronide R529 [periplasm] | several | - | - | -
R529_GLCt2pp: Glucuronate transport in via proton symport Glucuronide R529, periplasmatic | H+ [periplasm] + Glucuronide R529 [periplasm] -> H+ [cytosol] + Glucuronide R529 [cytosol] | several | - | - | -
R529tepp: beta-glucuronidase reaction product export R529, periplasmatic | R529 [cytosol] -> R529 [periplasm] | several | - | - | -
R529tex: R529 diffusion extracellular to periplasm | R529 [extracellular space] <-> R529 [periplasm] | several | - | - | -
R788tex: R788 (Fostamatinib) diffusion extracellular to periplasm | R788 (Fostamatinib) [extracellular space] <-> R788 (Fostamatinib) [periplasm] | several | - | - | -
REGFNB_GLCtex: regorafenib-N-?î?Ö-glucuronide diffusion extracellular to periplasm | regorafenib-N-ß-glucuronide [extracellular space] <-> regorafenib-N-ß-glucuronide [periplasm] | several | - | - | -
REGFNB_GLCt2pp: Glucuronate transport in via proton symport regorafenib-glucuronide, periplasmatic | H+ [periplasm] + regorafenib-N-ß-glucuronide [periplasm] -> H+ [cytosol] + regorafenib-N-ß-glucuronide [cytosol] | several | - | - | -
REGFNBtepp: beta-glucuronidase reaction product export regorafenib, periplasmatic | Regorafenib [cytosol] -> Regorafenib [periplasm] | several | - | - | -
REGFNBtex: Regorafenib diffusion extracellular to periplasm | Regorafenib [extracellular space] <-> Regorafenib [periplasm] | several | - | - | -
REP_GLCtex: Repaglinide Acyl-Beta-D-Glucuronide diffusion extracellular to periplasm | Repaglinide Acyl-Beta-D-Glucuronide [extracellular space] <-> Repaglinide Acyl-Beta-D-Glucuronide [periplasm] | several | - | - | -
REP_GLCt2pp: Glucuronate transport in via proton symport Repaglinide Acyl-Beta-D-Glucuronide, periplasmatic | H+ [periplasm] + Repaglinide Acyl-Beta-D-Glucuronide [periplasm] -> H+ [cytosol] + Repaglinide Acyl-Beta-D-Glucuronide [cytosol] | several | - | - | -
REPtepp: beta-glucuronidase reaction product export Repaglinide, periplasmatic | Repaglinide [cytosol] -> Repaglinide [periplasm] | several | - | - | -
REPtex: Repaglinide diffusion extracellular to periplasm | Repaglinide [extracellular space] <-> Repaglinide [periplasm] | several | - | - | -
RIBFLVtex: Riboflavin diffusion extracellular to periplasm | Riboflavin [extracellular space] <-> Riboflavin [periplasm] | several | - | - | -
RIBFLVt2rpp: riboflavin transport in via proton symport reversible, periplasmatic | H+ [periplasm] + Riboflavin [periplasm] <-> H+ [cytosol] + Riboflavin [cytosol] | several | - | - | -
RIB_Dtex: D-ribose diffusion extracellular to periplasm | D-ribose [extracellular space] <-> D-ribose [periplasm] | several | - | - | -
RIBabcpp: D-ribose transport via ABC system, periplasmatic | ATP [cytosol] + H2O [cytosol] + D-ribose [periplasm] -> ADP [cytosol] + H+ [cytosol] + phosphate [cytosol] + D-ribose [cytosol] | several | 3.6.3.17 | - | -
RIBABCtepp: D-ribose transport out via ABC system, periplasmatic | ATP [cytosol] + H2O [cytosol] + D-ribose [cytosol] -> ADP [cytosol] + H+ [cytosol] + phosphate [cytosol] + D-ribose [periplasm] | several | - | - | -
RMNtex: L-Rhamnose diffusion extracellular to periplasm | L-Rhamnose [extracellular space] <-> L-Rhamnose [periplasm] | several | - | - | -
RMNt2pp: L-rhamnose transport via proton symport, periplasmatic | H+ [periplasm] + L-Rhamnose [periplasm] <-> H+ [cytosol] + L-Rhamnose [cytosol] | several | - | - | -
RPN_104557_CB_GLCtex: SKF 104557 Carbamyl Glucuronide diffusion extracellular to periplasm | SKF 104557 Carbamyl Glucuronide [extracellular space] <-> SKF 104557 Carbamyl Glucuronide [periplasm] | several | - | - | -
RPN_104557_CB_GLCt2pp: Glucuronate transport in via proton symport SKF 104557 Carbamyl Glucuronide, periplasmatic | H+ [periplasm] + SKF 104557 Carbamyl Glucuronide [periplasm] -> H+ [cytosol] + SKF 104557 Carbamyl Glucuronide [cytosol] | several | - | - | -
RPN_104557tepp: beta-glucuronidase reaction product export SKF 104557  (N-Despropyl Ropinirole), periplasmatic | SKF 104557 (N-Despropyl Ropinirole) [cytosol] -> SKF 104557 (N-Despropyl Ropinirole) [periplasm] | several | - | - | -
RPN_104557tex: SKF 104557  (N-Despropyl Ropinirole) diffusion extracellular to periplasm | SKF 104557 (N-Despropyl Ropinirole) [extracellular space] <-> SKF 104557 (N-Despropyl Ropinirole) [periplasm] | several | - | - | -
RPN_96990_GLCtex: SKF 96990 Glucuronide diffusion extracellular to periplasm | SKF 96990 Glucuronide [extracellular space] <-> SKF 96990 Glucuronide [periplasm] | several | - | - | -
RPN_96990_GLCt2pp: Glucuronate transport in via proton symport SKF 96990 Glucuronide, periplasmatic | H+ [periplasm] + SKF 96990 Glucuronide [periplasm] -> H+ [cytosol] + SKF 96990 Glucuronide [cytosol] | several | - | - | -
RPN_96990tepp: beta-glucuronidase reaction product export SKF 96990, periplasmatic | SKF 96990 [cytosol] -> SKF 96990 [periplasm] | several | - | - | -
RPN_96990tex: SKF 96990 diffusion extracellular to periplasm | SKF 96990 [extracellular space] <-> SKF 96990 [periplasm] | several | - | - | -
RPN_OH_GLCtex: SKF 89124 Glucuronide diffusion extracellular to periplasm | SKF 89124 Glucuronide [extracellular space] <-> SKF 89124 Glucuronide [periplasm] | several | - | - | -
RPN_OH_GLCt2pp: Glucuronate transport in via proton symport SKF 89124 Glucuronide, periplasmatic | H+ [periplasm] + SKF 89124 Glucuronide [periplasm] -> H+ [cytosol] + SKF 89124 Glucuronide [cytosol] | several | - | - | -
RPN_OHtepp: beta-glucuronidase reaction product export Hydroxy Ropinirole, periplasmatic | Hydroxy Ropinirole [cytosol] -> Hydroxy Ropinirole [periplasm] | several | - | - | -
RPN_OHtex: Hydroxy Ropinirole diffusion extracellular to periplasm | Hydroxy Ropinirole [extracellular space] <-> Hydroxy Ropinirole [periplasm] | several | - | - | -
RSVGLUCtex: rosuvastatin-glucuronide diffusion extracellular to periplasm | rosuvastatin-glucuronide [extracellular space] <-> rosuvastatin-glucuronide [periplasm] | several | - | - | -
RSVGLUCt2pp: Glucuronate transport in via proton symport rosuvastatin-glucuronide, periplasmatic | H+ [periplasm] + rosuvastatin-glucuronide [periplasm] -> H+ [cytosol] + rosuvastatin-glucuronide [cytosol] | several | - | - | -
RSVtepp: beta-glucuronidase reaction product export rosuvastatin, periplasmatic | rosuvastatin [cytosol] -> rosuvastatin [periplasm] | several | - | - | -
RSVtex: rosuvastatin diffusion extracellular to periplasm | rosuvastatin [extracellular space] <-> rosuvastatin [periplasm] | several | - | - | -
R_6OH_WARF_GLCtex: R-6-Hydroxywarfarin Glucuronate diffusion extracellular to periplasm | R-6-Hydroxywarfarin Glucuronate [extracellular space] <-> R-6-Hydroxywarfarin Glucuronate [periplasm] | several | - | - | -
R_6OH_WARF_GLCt2pp: Glucuronate transport in via proton symport R-6-Hydroxywarfarin Glucuronate, periplasmatic | R-6-Hydroxywarfarin Glucuronate [periplasm] + H+ [periplasm] -> R-6-Hydroxywarfarin Glucuronate [cytosol] + H+ [cytosol] | several | - | - | -
R_6OH_WARFtepp: beta-glucuronidase reaction product export R-6-Hydroxywarfarin, periplasmatic | R-6-Hydroxywarfarin [cytosol] -> R-6-Hydroxywarfarin [periplasm] | several | - | - | -
R_6OH_WARFtex: R-6-Hydroxywarfarin diffusion extracellular to periplasm | R-6-Hydroxywarfarin [extracellular space] <-> R-6-Hydroxywarfarin [periplasm] | several | - | - | -
R_7OH_WARF_GLCtex: R-7-Hydroxy Warfarin Glucuronate diffusion extracellular to periplasm | R-7-Hydroxy Warfarin Glucuronate [extracellular space] <-> R-7-Hydroxy Warfarin Glucuronate [periplasm] | several | - | - | -
R_7OH_WARF_GLCt2pp: Glucuronate transport in via proton symport R-7-Hydroxy Warfarin Glucuronate, periplasmatic | R-7-Hydroxy Warfarin Glucuronate [periplasm] + H+ [periplasm] -> R-7-Hydroxy Warfarin Glucuronate [cytosol] + H+ [cytosol] | several | - | - | -
R_7OH_WARFtepp: beta-glucuronidase reaction product export R-7-Hydroxywarfarin, periplasmatic | R-7-Hydroxywarfarin [cytosol] -> R-7-Hydroxywarfarin [periplasm] | several | - | - | -
R_7OH_WARFtex: R-7-Hydroxywarfarin diffusion extracellular to periplasm | R-7-Hydroxywarfarin [extracellular space] <-> R-7-Hydroxywarfarin [periplasm] | several | - | - | -
R_8OH_WARF_GLCtex: R-8-Hydroxywarfarin Glucuronate diffusion extracellular to periplasm | R-8-Hydroxywarfarin Glucuronate [extracellular space] <-> R-8-Hydroxywarfarin Glucuronate [periplasm] | several | - | - | -
R_8OH_WARF_GLCt2pp: Glucuronate transport in via proton symport R-8-Hydroxywarfarin Glucuronate, periplasmatic | R-8-Hydroxywarfarin Glucuronate [periplasm] + H+ [periplasm] -> R-8-Hydroxywarfarin Glucuronate [cytosol] + H+ [cytosol] | several | - | - | -
R_8OH_WARFtepp: beta-glucuronidase reaction product export R-8-Hydroxywarfarin, periplasmatic | R-8-Hydroxywarfarin [cytosol] -> R-8-Hydroxywarfarin [periplasm] | several | - | - | -
R_8OH_WARFtex: R-8-Hydroxywarfarin diffusion extracellular to periplasm | R-8-Hydroxywarfarin [extracellular space] <-> R-8-Hydroxywarfarin [periplasm] | several | - | - | -
SALCNtex: Salicin diffusion extracellular to periplasm | Salicin [extracellular space] <-> Salicin [periplasm] | several | - | - | -
SALCptspp: salicin transport via PEP:Pyr PTS, periplasmatic | Phosphoenolpyruvate [cytosol] + Salicin [periplasm] -> Pyruvate [cytosol] + Salicin 6-phosphate [cytosol] | several | - | - | -
SBT_Dtex: D-glucitol diffusion extracellular to periplasm | D-glucitol [extracellular space] <-> D-glucitol [periplasm] | several | - | - | -
SBTptspp: D sorbitol transport via PEPPyr PTS, periplasmatic | Phosphoenolpyruvate [cytosol] + D-glucitol [periplasm] -> Pyruvate [cytosol] + D-Sorbitol 6-phosphate [cytosol] | several | - | - | -
SB_611855tepp: beta-glucuronidase reaction product export Sb-611855 (Intermediate Of M3), periplasmatic | Sb-611855 (Intermediate Of M3) [cytosol] -> Sb-611855 (Intermediate Of M3) [periplasm] | several | - | - | -
SB_611855tex: Sb-611855 (Intermediate Of M3) diffusion extracellular to periplasm | Sb-611855 (Intermediate Of M3) [extracellular space] <-> Sb-611855 (Intermediate Of M3) [periplasm] | several | - | - | -
SB_Ytepp: beta-glucuronidase reaction product export Sb_Y (Intermediate Of M4), periplasmatic | Sb_Y (Intermediate Of M4) [cytosol] -> Sb_Y (Intermediate Of M4) [periplasm] | several | - | - | -
SB_Ytex: Sb_Y (Intermediate Of M4) diffusion extracellular to periplasm | Sb_Y (Intermediate Of M4) [extracellular space] <-> Sb_Y (Intermediate Of M4) [periplasm] | several | - | - | -
SCH_488128tex: SCH 488128 diffusion extracellular to periplasm | SCH 488128 [extracellular space] <-> SCH 488128 [periplasm] | several | - | - | -
SCH_488128t2pp: Glucuronate transport in via proton symport SCH 488128, periplasmatic | H+ [periplasm] + SCH 488128 [periplasm] -> H+ [cytosol] + SCH 488128 [cytosol] | several | - | - | -
SCH_57871_GLCtex: SCH 57871 Glucuronide diffusion extracellular to periplasm | SCH 57871 Glucuronide [extracellular space] <-> SCH 57871 Glucuronide [periplasm] | several | - | - | -
SCH_57871_GLCt2pp: Glucuronate transport in via proton symport SCH 57871 Glucuronide, periplasmatic | H+ [periplasm] + SCH 57871 Glucuronide [periplasm] -> H+ [cytosol] + SCH 57871 Glucuronide [cytosol] | several | - | - | -